One subsystem of bin.1.orig (franciscozorrilla/metaGEM), a genome-scale metabolic model of an organism or community that the file does not name: 8 reactions and 12 genes.
The model file names no subsystems; reactions are grouped by the subsystem or pathway that their identifiers have in BiGG, VMH, KEGG or MetaCyc, so a group may be only a fragment of its pathway.

reaction | equation | compartment | EC | gene rule | PMID
Calcium / sodium antiporter (1:1) | Calcium [cytosol] + Sodium [periplasm] <=> Sodium [cytosol] + Calcium [periplasm] | several | - | NODE_1687_length_2593_cov_2_552009 or NODE_5713_length_1296_cov_1_787268 | -
Chloride transport out via proton antiport (2:1) (periplasm) | H+ [cytosol] + 2 Chloride [periplasm] => 2 Chloride [cytosol] + H+ [periplasm] | several | - | NODE_1246_length_3178_cov_2_723343 or NODE_3757_length_1627_cov_2_311705 | -
Magnesium (Mg+2) ABC transporter (ubtake, periplasm) | ATP [cytosol] + H2O [cytosol] + Magnesium [periplasm] => ADP [cytosol] + H+ [cytosol] + Magnesium [cytosol] + Phosphate [cytosol] | several | 3.6.3.2 | NODE_7506_length_1121_cov_1_909944 | -
Ammonia reversible transport (periplasm) | Ammonium [periplasm] <=> Ammonium [cytosol] | several | - | none (spontaneous) | -
Phosphate transport via ABC system (uptake, periplasm) | ATP [cytosol] + H2O [cytosol] + Phosphate [periplasm] => ADP [cytosol] + H+ [cytosol] + 2 Phosphate [cytosol] | several | 3.6.3.27 | NODE_4736_length_1435_cov_2_077536 | -
Thiosulfate transport via ABC system (periplasm) | ATP [cytosol] + H2O [cytosol] + Thiosulfate [periplasm] => ADP [cytosol] + H+ [cytosol] + Phosphate [cytosol] + Thiosulfate [cytosol] | several | 3.6.3.25 | NODE_7895_length_1090_cov_2_266667 or NODE_9077_length_1014_cov_1_992701 or (NODE_5779_length_1286_cov_2_020309 and NODE_7895_length_1090_cov_2_266667) or (NODE_7895_length_1090_cov_2_266667 and NODE_9077_length_1014_cov_1_992701) or (NODE_5779_length_1286_cov_2_020309 and NODE_7895_length_1090_cov_2_266667 and NODE_9077_length_1014_cov_1_992701) or (NODE_1367_length_3023_cov_2_996968 and NODE_5779_length_1286_cov_2_020309 and NODE_7895_length_1090_cov_2_266667 and NODE_9077_length_1014_cov_1_992701) | -
Zinc (Zn+2) ABC transporter, efflux (periplasm) | ATP [cytosol] + H2O [cytosol] + Zinc [cytosol] => ADP [cytosol] + H+ [cytosol] + Phosphate [cytosol] + Zinc [periplasm] | several | 3.6.3.5 | NODE_8219_length_1069_cov_2_839250 | -
Zinc (Zn+2) transport via ABC system (periplasm) | ATP [cytosol] + H2O [cytosol] + Zinc [periplasm] => ADP [cytosol] + H+ [cytosol] + Phosphate [cytosol] + Zinc [cytosol] | several | 3.6.3.5 | NODE_9083_length_1014_cov_1_462982 | -

Subsystem: Inorganic Ion Transport and Metabolism